One subsystem of GintestinalisAssemblageEP15 (maureencarey/paradigm), a genome-scale metabolic model of an organism or community that the file does not name: 10 reactions and 7 genes.
The model file names no subsystems; reactions are grouped by the subsystem or pathway that their identifiers have in BiGG, VMH, KEGG or MetaCyc, so a group may be only a fragment of its pathway.

1. Ribose-5-phosphate isomerase, EC 5.3.1.6
   Alpha-D-Ribose 5-phosphate → D-Ribulose 5-phosphate  (cytoplasm)
   Genes: GLP15_2024-t26_1-p1

2. Ribulose 5-phosphate 3-epimerase, EC 5.1.3.1
   D-Ribulose 5-phosphate → D-Xylulose 5-phosphate  (cytoplasm)
   Genes: GLP15_1200-t26_1-p1

3. Transketolase, EC 2.2.1.1
   Alpha-D-Ribose 5-phosphate + D-Xylulose 5-phosphate → Glyceraldehyde 3-phosphate + Sedoheptulose 7-phosphate  (cytoplasm)
   Genes: GLP15_973-t26_1-p1

4. Transaldolase, EC 2.2.1.2
   Glyceraldehyde 3-phosphate + Sedoheptulose 7-phosphate → D-Erythrose 4-phosphate + D-Fructose 6-phosphate  (cytoplasm)

5. Transketolase, EC 2.2.1.1
   D-Erythrose 4-phosphate + D-Xylulose 5-phosphate → D-Fructose 6-phosphate + Glyceraldehyde 3-phosphate  (cytoplasm)
   Genes: GLP15_973-t26_1-p1

6. Sedoheptulose 1,7-bisphosphate D-glyceraldehyde-3-phosphate-lyase, EC 4.1.2.13
   Sedoheptulose 1,7-bisphosphate → Dihydroxyacetone phosphate + D-Erythrose 4-phosphate  (cytoplasm)
   Genes: GLP15_2077-t26_1-p1

7. Glucose 6-phosphate dehydrogenase, EC 1.1.1.363, 1.1.1.49
   D-Glucose 6-phosphate + NADP+ → 6-phospho-D-glucono-1,5-lactone + H+ + NADPH  (cytoplasm)
   Genes: GLP15_1045-t26_1-p1

8. Phosphogluconate dehydrogenase, EC 1.1.1.44, 1.1.1.351
   6-Phospho-D-gluconate + NADP+ → CO2 + NADPH + D-Ribulose 5-phosphate  (cytoplasm)
   Genes: GLP15_1044-t26_1-p1

9. Glucose 6 phosphate isomerase, EC 5.3.1.9, 5.1.3.15
   D-Glucose 6-phosphate → Beta D glucose 6 phosphate  (cytoplasm)
   Genes: GLP15_4116-t26_1-p1

10. Beta-D-Glucose-6-phosphate NADP+ 1-oxoreductase, EC 1.1.1.363, 1.1.1.49
   Beta D glucose 6 phosphate + NADP+ → 6-phospho-D-glucono-1,5-lactone + H+ + NADPH  (cytoplasm)
   Genes: GLP15_1045-t26_1-p1

Genes: GLP15_2024-t26_1-p1, GLP15_2077-t26_1-p1, GLP15_973-t26_1-p1, GLP15_1045-t26_1-p1, GLP15_1044-t26_1-p1, GLP15_4116-t26_1-p1, GLP15_1200-t26_1-p1

Subsystem: Pentose phosphate pathway